KB1 (AGStecher/OMM12-Resource): 3-methylbutanol biosynthesis (engineered)
Organism: Enterococcus faecalis
17 reactions and 3 genes.

1. Ethanol:NAD+ oxidoreductase, EC 1.1.1.1
   NAD + Ethanol <=> H+ + NADH + Acetaldehyde  (cytosol)
   Genes: QQR11613_1
   KEGG R00754; MetaNetX MNXR95725

2. Glycerol:NAD+ oxidoreductase, EC 1.1.1.1
   NAD + Glycerol <=> H+ + NADH + D-Glyceraldehyde  (cytosol)
   Genes: QQR11613_1 or QQR13436_1 or QQR13508_1
   KEGG R01036; MetaNetX MNXR95709

3. Retinol:NAD+ oxidoreductase, EC 1.1.1.1
   NAD + Retinol <=> H+ + NADH + Retinal  (cytosol)
   Genes: QQR11613_1
   KEGG R02124; MetaNetX MNXR103439

4. Propane-1,3-diol:NAD+ 1-oxidoreductase, EC 1.1.1.1
   H+ + NADH + Propanal <=> NAD + Optal  (cytosol)
   Genes: QQR11613_1
   KEGG R02377; MetaNetX MNXR95727

5. Phenylethylalcohol:NAD+ oxidoreductase, EC 1.1.1.1
   NAD + 2-phenylethanol <=> H+ + NADH + alpha-Tolualdehyde  (cytosol)
   Genes: QQR11613_1
   KEGG R02611; MetaNetX MNXR95722

6. 4-Hydroxyphenylethanol:NAD+ oxidoreductase, EC 1.1.1.1
   NAD + Tyrosol <=> H+ + NADH + 4-Hydroxyphenylacetaldehyde  (cytosol)
   Genes: QQR11613_1
   KEGG R04304; MetaNetX MNXR108795

7. rxn03282, EC 1.1.1.1
   NAD + 5beta-Cholestane-3alpha,7alpha,26-triol <=> H+ + NADH + 3alpha,7alpha-Dihydroxy-5beta-cholestan-26-al  (cytosol)
   Genes: QQR11613_1
   KEGG R04805; MetaNetX MNXR109129

8. 3,4-Dihydroxyphenylethyleneglycol:NAD+ oxidoreductase, EC 1.1.1.1
   NAD + 3,4-Dihydroxyphenylethyleneglycol <=> H+ + NADH + 3,4-Dihydroxymandelaldehyde  (cytosol)
   Genes: QQR11613_1
   KEGG R04880; MetaNetX MNXR94833

9. 3-Methylbutanol:NAD(P) oxidoreductase, EC 1.1.1.1
   NAD + Isoamyl alcohol <=> H+ + NADH + 3-Methylbutanal  (cytosol)
   Genes: QQR11613_1
   MetaNetX MNXR95720

10. 1-hydroxymethylnaphthalene:NAD+ oxidoreductase, EC 1.1.1.1
   NAD + 1-Naphthalenemethanol <=> H+ + NADH + 1-Naphthaldehyde  (cytosol)
   Genes: QQR11613_1
   KEGG R06917; MetaNetX MNXR110642

11. (2-naphthyl)methanol:NAD+ oxidoreductase, EC 1.1.1.1
   NAD + (2-Naphthyl)methanol <=> H+ + NADH + 2-Naphthaldehyde  (cytosol)
   Genes: QQR11613_1
   KEGG R06927; MetaNetX MNXR110652

12. Trichloroethanol:NAD+ oxidoreductase, EC 1.1.1.1
   H+ + NADH + Chloral hydrate => H2O + NAD + Trichloroethanol  (cytosol)
   Genes: QQR11613_1
   KEGG R07105; MetaNetX MNXR110813

13. alcophosphamide:NAD+ oxidoreductase, EC 1.1.1.1
   H+ + NADH + Aldophosphamide <=> NAD + Alcophosphamide  (cytosol)
   Genes: QQR11613_1
   KEGG R08281; MetaNetX MNXR111836

14. 2-phenyl-1,3-propanediol monocarbamate:NAD+ oxidoreductase, EC 1.1.1.1
   NAD + 2-Phenyl-1,3-propanediol monocarbamate <=> H+ + NADH + 3-Carbamoyl-2-phenylpropionaldehyde  (cytosol)
   Genes: QQR11613_1
   KEGG R08306; MetaNetX MNXR111858

15. 4-hydroxy-5-phenyltetrahydro-1,3-oxazin-2-one:NAD+ oxidoreductase, EC 1.1.1.1
   NAD + 4-Hydroxy-5-phenyltetrahydro-1,3-oxazin-2-one <=> H+ + NADH + 5-Phenyl-1,3-oxazinane-2,4-dione  (cytosol)
   Genes: QQR11613_1
   KEGG R08310; MetaNetX MNXR111862

16. trans-3-Chloro-2-propene-1-ol:NAD+ oxidoreductase, EC 1.1.1.1
   NAD + trans-3-Chloro-2-propene-1-ol <=> H+ + NADH + 3-Chloroallyl aldehyde  (cytosol)
   Genes: QQR11613_1
   KEGG R05233; MetaNetX MNXR109409

17. cis-3-Chloro-2-propene-1-ol:NAD+ oxidoreductase, EC 1.1.1.1
   NAD + cis-3-Chloro-2-propene-1-ol <=> H+ + NADH + cis-3-Chloroallyl aldehyde  (cytosol)
   Genes: QQR11613_1
   KEGG R05234; MetaNetX MNXR109410

Genes: QQR11613_1, QQR13436_1, QQR13508_1